44275.5 (emmamglass/PATHGENN): Valine, leucine and isoleucine biosynthesis
Organism: Leptospira interrogans serovar Copenhageni
18 reactions and 15 genes.
The model file names no subsystems; reactions are grouped by the subsystem or pathway that their identifiers have in BiGG, VMH, KEGG or MetaCyc, so a group may be only a fragment of its pathway.
Gene identifiers with a prefix, such as lil:LA_2570, appear to be sequence matches in KEGG and can belong to other species.

- 2 Pyruvate + H+ => CO2 + (2S)-2-hydroxy-2-methyl-3-oxobutanoate in the cytosol. (S)-2-acetolactate pyruvate-lyase (carboxylating) (EC 2.2.1.6, 4.1.3.18), encoded by lil:LA_2570 or lic:LIC_11410 or rub:GBA63_11955 or lic:LIC_12764.
- NADPH + H+ + (2S)-2-hydroxy-2-methyl-3-oxobutanoate <=> NADP + (2R)-2,3-dihydroxy-3-methylbutanoate in the cytosol. (R)-2,3-Dihydroxy-3-methylbutanoate:NADP+ oxidoreductase (isomerizing) (EC 1.1.1.86), encoded by lil:LA_4242.
- (2R)-2,3-dihydroxy-3-methylbutanoate => H2O + 3-Methyl-2-oxobutanoate in the cytosol. (R)-2,3-Dihydroxy-3-methylbutanoate hydro-lyase (EC 4.2.1.9), encoded by lic:LIC_11101.
- H2O + Acetyl-CoA + 3-Methyl-2-oxobutanoate => 2-Isopropylmalate + CoA + H+ in the cytosol. 2-Isopropylmalate Synthase (EC 2.3.3.13, 4.1.3.12), encoded by lic:LIC_10409 or lil:LA_2202.
- 2-Isopropylmalate <=> H2O + 2-Isopropylmaleate in the cytosol. Isopropylmalate Isomerase (EC 4.2.1.33), encoded by lil:LA_2096 or lil:LA_2095.
- 3-Isopropylmalate <=> 2-Isopropylmaleate + H2O in the cytosol. Isopropylmalate Isomerase (EC 4.2.1.33), encoded by lil:LA_2096 or lil:LA_2095.
- Pyruvate + L-Valine <=> L-Alanine + 3-Methyl-2-oxobutanoate in the cytosol. Valine--Pyruvate Aminotransferase (EC 2.6.1.66), encoded by lic:LIC_13336 or lis:LIL_12594 or lil:LA_0171.
- (2S)-2-hydroxy-2-methyl-3-oxobutanoate <=> 2-Oxo-3-hydroxyisovalerate in the cytosol. (S)-2-Acetolactate methylmutase (EC 1.1.1.86, 5.4.99.3), encoded by lil:LA_4242.
- NADP + 2,3-Dihydroxy-isovalerate <=> NADPH + H+ + 2-Oxo-3-hydroxyisovalerate in the cytosol. (R)-2,3-Dihydroxy-3-methylbutanoate:NADP+ oxidoreductase (EC 1.1.1.86), encoded by lil:LA_4242.
- 3-Isopropylmalate + NAD <=> 2-isopropyl-3-oxosuccinate + NADH + H+ in the cytosol. (2R,3S)-3-isopropylmalate:NAD+ oxidoreductase (EC 1.1.1.85), encoded by lil:LA_2152.
- H2O + Pyruvate + Acetyl-CoA => D-Citramalate + CoA + H+ in the cytosol. (R)-citramalate synthase (EC 2.3.1.182), encoded by lic:LIC_11597.
- D-Citramalate <=> H2O + Citraconate in the cytosol. (R)-2-Methylmalate Hydro-Lyase (EC 4.2.1.35), encoded by lil:LA_2096 or lil:LA_2095.
- Citraconate + H2O <=> D-erythro-3-Methylmalate in the cytosol. 2-methylmaleate hydratase, encoded by lil:LA_2096 or lil:LA_2095.
- D-erythro-3-Methylmalate + NAD => NADH + CO2 + 2-Oxobutyrate in the cytosol. (2R,3S)-3-methylmalate:NAD+ oxidoreductase (EC 1.1.1.85), encoded by lil:LA_2152.
- Pyruvate + H+ + 2-Oxobutyrate <=> CO2 + 2-Aceto-2-hydroxybutanoate in the cytosol. Acetolactate Synthase (EC 2.2.1.6), encoded by lil:LA_2570 or lic:LIC_11410 or rub:GBA63_11955 or lic:LIC_12764.
- 2-Aceto-2-hydroxybutanoate <=> (R)-3-Hydroxy-3-methyl-2-oxopentanoate in the cytosol. (S)-2-Aceto-2-hydroxybutanoate:NADP+ oxidoreductase (isomerizing) (EC 1.1.1.86, 5.4.99.3), encoded by lil:LA_4242.
- NADP + 2,3-Dihydroxy-3-methylvalerate <=> NADPH + H+ + (R)-3-Hydroxy-3-methyl-2-oxopentanoate in the cytosol. (R)-2,3-Dihydroxy-3-methylpentanoate:NADP+ oxidoreductase (EC 1.1.1.86), encoded by lil:LA_4242.
- 2,3-Dihydroxy-3-methylvalerate => H2O + 3MOP in the cytosol. Dihydroxy-Acid Dehydratase (EC 4.2.1.9), encoded by lic:LIC_11101.

Genes: lil:LA_2570, lic:LIC_11410, rub:GBA63_11955, lic:LIC_12764, lil:LA_2152, lic:LIC_11597, lic:LIC_10409, lil:LA_2202, lil:LA_2096, lil:LA_2095, lic:LIC_11101, lil:LA_4242, lic:LIC_13336, lis:LIL_12594, lil:LA_0171